L-arginine biosynthesis I (via L-ornithine) in an organism or community that the file does not name
Subsystem of GCA_000010425.1 (dienerlab/2026_strain_course), a genome-scale metabolic model of an organism or community that the file does not name. It holds 9 reactions and 9 genes.

1. hydrogen-carbonate:L-glutamine amido-ligase (ADP-forming, carbamate-phosphorylating), EC 6.3.5.5
   H2O + 2 ATP + L-Glutamine + H2CO3 => Phosphate + 2 H+ + 2 ADP + L-Glutamate + Carbamoylphosphate  (cytosol)
   Genes: AP009256_1_555 and AP009256_1_556

2. Acetyl-CoA:L-glutamate N-acetyltransferase, EC 2.3.1.1
   L-Glutamate + Acetyl-CoA => H+ + CoA + N-Acetyl-L-glutamate  (cytosol)
   Genes: AP009256_1_955 or AP009256_1_961

3. ATP:N-acetyl-L-glutamate 5-phosphotransferase, EC 2.7.2.8
   ATP + N-Acetyl-L-glutamate <=> ADP + n-acetylglutamyl-phosphate  (cytosol)
   Genes: AP009256_1_960

4. N-acetyl-L-glutamate-5-semialdehyde:NADP+ 5-oxidoreductase (phosphrylating), EC 1.2.1.38
   Phosphate + NADP + 2-Acetamido-5-oxopentanoate <=> H+ + NADPH + n-acetylglutamyl-phosphate  (cytosol)
   Genes: AP009256_1_962

5. N2-Acetyl-L-ornithine:2-oxoglutarate aminotransferase, EC 2.6.1.11
   2-Oxoglutarate + N-Acetylornithine <=> L-Glutamate + 2-Acetamido-5-oxopentanoate  (cytosol)
   Genes: AP009256_1_959

6. Carbamoyl-phosphate:L-ornithine carbamoyltransferase, EC 2.1.3.3
   Carbamoylphosphate + Ornithine => Phosphate + H+ + Citrulline  (cytosol)
   Genes: AP009256_1_958

7. L-Citrulline:L-aspartate ligase (AMP-forming), EC 6.3.4.5
   ATP + L-Aspartate + Citrulline => PPi + 2 H+ + AMP + L-Argininosuccinate  (cytosol)
   Genes: AP009256_1_956

8. 2-(Nomega-L-arginino)succinate arginine-lyase (fumarate-forming), EC 4.3.2.1
   L-Argininosuccinate <=> Fumarate + L-Arginine  (cytosol)
   Genes: AP009256_1_955

9. rxn07456, EC 6.3.5.5
   2 ATP + NH3 + H2CO3 => Phosphate + 2 H+ + 2 ADP + Carbamoylphosphate  (cytosol)
   Genes: AP009256_1_555 and AP009256_1_556